One subsystem of AGORA2 Acinetobacter baumannii Naval 21, a genome-scale metabolic model of Acinetobacter baumannii Naval 21, version 2.01: 10 reactions and 8 genes.

- D-Erythrose 4-phosphate + H2O + NAD+ ⇌ 4-Phospho-D-erythronate + 2 H+ + NADH in the cytosol. Erythrose 4-phosphate dehydrogenase (EC 1.2.1.72), encoded by 903923.3.3366.peg.
- 4-Phospho-D-erythronate + NAD+ ⇌ H+ + NADH + 2-Oxo-3-hydroxy-4-phosphobutanoate in the cytosol. Erythronate 4-phosphate (4per) dehydrogenase (EC 1.1.1.290), encoded by 903923.3.279_3.peg.
- L-glutamate + 2-Oxo-3-hydroxy-4-phosphobutanoate ⇌ 2-Oxoglutarate + O-Phospho-4-hydroxy-L-threonine in the cytosol. O-Phospho-4-hydroxy-L-threonine:2-oxoglutarate aminotransferase (EC 2.6.1.52), encoded by 903923.3.255.peg.
- H2O + O-Phospho-4-hydroxy-L-threonine → 4-Hydroxy-L-threonine + phosphate in the cytosol. 4-Hydroxy-L-threonine synthase (EC 4.2.3.1), encoded by ACINNAV21_RS15460.
- NAD+ + O-Phospho-4-hydroxy-L-threonine ⇌ 2-Amino-3-oxo-4-phosphonooxybutyrate + H+ + NADH in the cytosol. NAD-dependent threonine 4-phosphate dehydrogenase (EC 1.1.1.262), encoded by 903923.3.2881_6.peg.
- 3-Amino-2-oxopropyl phosphate + 1-deoxy-D-xylulose 5-phosphate → 2 H2O + H+ + Pyridoxine 5-phosphate + phosphate in the cytosol. pyridoxine 5-phosphate synthase (EC 2.6.99.2), encoded by 903923.3.186.peg.
- O2 + Pyridoxine 5-phosphate → Hydrogen peroxide + Pyridoxal 5-phosphate in the cytosol. Pyridoxine 5-Phosphate Oxidase (EC 1.4.3.5), encoded by 903923.3.427.peg.
- NAD+ + Pyridoxine 5-phosphate → H+ + NADH + Pyridoxal 5-phosphate in the cytosol. pyridoxine 5-phosphate oxidase (anaerboic (EC 1.4.3.5), no gene assigned.
- Glyceraldehyde 3-phosphate + L-glutamine + D-ribulose 5-phosphate(2-) → L-glutamate + 3 H2O + H+ + phosphate + Pyridoxal 5-phosphate in the cytosol. Pyridoxine biosynthesis glutamine amidotransferase (EC 2.4.2.-), no gene assigned.
- H2O + O2 + Pyridoxamine 5-phosphate → Hydrogen peroxide + Ammonium + Pyridoxal 5-phosphate in the cytosol. Pyridoxamine 5-Phosphate Oxidase (EC 1.4.3.5), encoded by ACINNAV21_RS06840.

Genes: ACINNAV21_RS15460, 903923.3.3366.peg, 903923.3.255.peg, 903923.3.427.peg, 903923.3.186.peg, 903923.3.279_3.peg, 903923.3.2881_6.peg, ACINNAV21_RS06840

Subsystem: Vitamin B6 metabolism